Phospholipid Biosynthesis CL(10:0/18:0/10:0/18:0) (SMP0122052, PW123360)

Organism: Pseudomonas aeruginosa
Category: Metabolic
Propagated by homology from PW001754

Reactions and transport:
1. Dihydroxyacetone phosphate + Hydrogen Ion + NADPH => NADP + Glycerol 3-phosphate; enzyme: glycerol-3-phosphate dehydrogenase (aerobic); EC 1.1.1.94
2. acyl-[acp] + Glycerol 3-phosphate => a holo-[acyl-carrier protein] + LPA(10:0/0:0); enzyme: Glycerol-3-phosphate acyltransferase (plsB); EC 2.3.1.15
3. LPA(10:0/0:0) + acyl-[acp] => a holo-[acyl-carrier protein] + PA(10:0/18:0); EC 2.3.1.51
4. Cytidine triphosphate + Hydrogen Ion + PA(10:0/18:0) => CDP-DG(10:0/18:0) + Pyrophosphate
5. CDP-DG(10:0/18:0) + Glycerol 3-phosphate => Cytidine monophosphate + Hydrogen Ion + PGP(10:0/18:0); EC 2.7.8.5
6. Water + PGP(10:0/18:0) => PG(10:0/18:0) + Phosphate; enzyme: phosphatidylglycerophosphatase
7. 2 PG(10:0/18:0) => Glycerol + CL(10:0/18:0/10:0/18:0); enzyme: cardiolipin synthase (clsA); EC 2.7.8.-
8. L-Serine + CDP-DG(10:0/18:0) => Cytidine monophosphate + PS(10:0/18:0) + Hydrogen Ion
9. PS(10:0/18:0) + Hydrogen Ion => Carbon dioxide + PE(10:0/18:0); enzyme: Phosphatidylserine decarboxylase proenzyme (psd)
10. PG(10:0/18:0) + PE(10:0/18:0) => Ethanolamine + CL(10:0/18:0/10:0/18:0)
11. Stearoyl-CoA + LPA(10:0/0:0) => Coenzyme A + PA(10:0/18:0)
12. Decanoyl-CoA + Glycerol 3-phosphate => Coenzyme A + LPA(10:0/0:0); enzyme: Glycerol-3-phosphate acyltransferase (plsB)

Linked pathways:
Glycolysis and Pyruvate Dehydrogenase (SMP0000807) via Dihydroxyacetone phosphate

Proteins:
Cardiolipin synthase A (clsA, B7V5T6); acyl-[acp]; Phosphatidylserine decarboxylase proenzyme (psd, A6VD70); Glycerol-3-phosphate acyltransferase (plsB, B7V2U0)

Metabolites:
CDP-DG(10:0/18:0); CL(10:0/18:0/10:0/18:0); Carbon dioxide; Coenzyme A; Cytidine monophosphate; Cytidine triphosphate; Decanoyl-CoA; Dihydroxyacetone phosphate; Ethanolamine; Glycerol; Glycerol 3-phosphate; Hydrogen Ion; L-Serine; LPA(10:0/0:0); NADP; NADPH; PA(10:0/18:0); PE(10:0/18:0); PG(10:0/18:0); PGP(10:0/18:0); PS(10:0/18:0); Phosphate; Pyrophosphate; Stearoyl-CoA; Water; a holo-[acyl-carrier protein]

Summary:
Phospholipids are membrane components in P. aeruginosa. All phospholipids contain sn-glycerol-3-phosphate esterified with fatty acids at the sn-1 and sn-2 positions. The reaction starts from a glycerone phosphate (dihydroxyacetone phosphate) produced in glycolysis. The glycerone phosphate is transformed into an sn-glycerol 3-phosphate (glycerol 3 phosphate) by NADPH-driven glycerol-3-phosphate dehydrogenase. sn-Glycerol 3-phosphate is transformed to a 1-acyl-sn-glycerol 3-phosphate (lysophosphatidic acid). This can be achieved by an sn-glycerol-3-phosphate acyltransferase that interacts either with a long-chain acyl-CoA or with an acyl-[acp]. The 1-acyl-sn-glycerol 3-phosphate is transformed into a 1,2-diacyl-sn-glycerol 3-phosphate (phosphatidic acid) through a 1-acylglycerol-3-phosphate O-acyltransferase. This compound is then converted into a CPD-diacylglycerol through a CTP phosphatidate cytididyltransferase. CPD-diacylglycerol can be transformed either into an L-1-phosphatidylserine or an L-1-phosphatidylglycerol-phosphate through a phosphatidylserine synthase or a phosphatidylglycerophosphate synthase, respectively. The L-1-phosphatidylserine transforms into L-1-phosphatidylethanolamine through a phosphatidylserine decarboxylase. On the other hand, L-1-phosphatidylglycerol-phosphate gets transformed into an L-1-phosphatidyl-glycerol through a phosphatidylglycerophosphatase. These 2 products combine to produce a cardiolipin and an ethanolamine. The L-1 phosphatidyl-glycerol can also interact with cardiolipin synthase resulting in a glycerol and a cardiolipin.